Butanoate metabolism in Vesicomyosocius okutanii subsp. Calyptogena okutanii (strain HA)
Subsystem of Path2Models BMID000000141810, a genome-scale metabolic model of Vesicomyosocius okutanii subsp. Calyptogena okutanii (strain HA). It holds 5 reactions and 7 genes.
The model assigns no subsystems; reactions are grouped by the KEGG pathway of their KEGG reaction, so a group may be only a fragment of its pathway. Arrows are two-way because the pipeline did not curate directions.

reaction | equation | compartment | EC | gene rule | PMID
butanal:NADP+ oxidoreductase (CoA-acylating) | H(+) + butanoyl-CoA + NADPH ⇌ butanal + CoA + NADP(+) | intracellular | 1.2.1.10, 1.2.1.57 | - | -
R03545 | H(+) + butanal + NADPH ⇌ butan-1-ol + NADP(+) | intracellular | 1.1.1.- | - | -
pyruvate:pyruvate acetaldehydetransferase (decarboxylating) | H(+) + 2 pyruvate ⇌ CO(2) + 2-acetyllactate | intracellular | 2.2.1.6, 4.1.3.18 | COSY_0411 or COSY_0412 or MetaCyc_GHZZ_410_MONOMER or MetaCyc_GHZZ_411_MONOMER | -
pyruvate:ferredoxin 2-oxidoreductase (CoA-acetylating) | H(+) + CO(2) + reduced ferredoxin + acetyl-CoA(4-) ⇌ CoA + oxidized ferredoxin + pyruvate | intracellular | 1.2.7.-, 1.2.7.1 | COSY_0425 or COSY_0863 or COSY_0864 | -
Acetyl-CoA:formate C-acetyltransferase | CoA + pyruvate ⇌ acetyl-CoA(4-) + formate | intracellular | 1.97.1.4, 2.3.1.54 | COSY_0425 or COSY_0863 or COSY_0864 | -